Fusarium_graminearum_carvefungi_52biomass_shared_interface (JorgeAEP/JorgeEspejel_MasterThesis): Aminoacyl-tRNA biosynthesis
Organism: Fusarium graminearum
19 reactions and 21 genes.
The model file names no subsystems; reactions are grouped by the subsystem or pathway that their identifiers have in BiGG, VMH, KEGG or MetaCyc, so a group may be only a fragment of its pathway.

1. L-Tyrosine:tRNA(Tyr) ligase (AMP-forming) (6.1.1.1)
   ATP(4-) + TRNA(Tyr) + L-tyrosine zwitterion => AMP(2-) + diphosphate(3-) + Tyr-tRNA(Tyr)  (cytosol)
   Genes: XP_011316453.1

2. L-Methionine:tRNAMet ligase (AMP-forming) (6.1.1.10)
   ATP(4-) + L-methionine zwitterion + TRNA(Met) => AMP(2-) + Met-tRNA(Met) + diphosphate(3-)  (cytosol)
   Genes: FGSG_05769

3. L-Serine:tRNA(Ser) ligase (AMP-forming) (6.1.1.11)
   ATP(4-) + L-serine zwitterion + TRNA(Ser) => AMP(2-) + diphosphate(3-) + Ser-tRNA(Ser)  (cytosol)
   Genes: FGSG_04384

4. L-Aspartate:tRNA(Asp) ligase (AMP-forming) (6.1.1.12|6.1.1.23)
   L-aspartate + ATP(4-) + TRNA(Asp) => AMP(2-) + Asp-tRNA(Asp) + diphosphate(3-)  (cytosol)
   Genes: FGSG_01976

5. glycine:tRNA(Gly) ligase (AMP-forming) (6.1.1.14)
   ATP(4-) + glycine zwitterion + TRNA(Gly) => AMP(2-) + Gly-tRNA(Gly) + diphosphate(3-)  (cytosol)
   Genes: XP_011326635.1

6. L-proline:tRNA(Pro) ligase (AMP-forming) (6.1.1.15)
   ATP(4-) + L-proline zwitterion + TRNA(Pro) => AMP(2-) + diphosphate(3-) + Pro-tRNA(Pro)  (cytosol)
   Genes: FGSG_13130

7. L-Cysteine:tRNA(Cys) ligase (AMP-forming) (6.1.1.16)
   ATP(4-) + L-cysteine zwitterion + TRNA(Cys) => AMP(2-) + Cys-tRNA(Cys) + diphosphate(3-)  (cytosol)
   Genes: XP_011324575.1

8. L-Glutamine:tRNA(Gln) ligase (AMP-forming) (6.1.1.18)
   ATP(4-) + L-glutamine zwitterion + TRNA(Gln) => AMP(2-) + Gln-tRNA(Gln) + diphosphate(3-)  (cytosol)
   Genes: XP_011318493.1

9. L-Arginine:tRNA(Arg) ligase (AMP-forming) (6.1.1.19)
   L-argininium + ATP(4-) + TRNA(Arg) => AMP(2-) + Arg-tRNA(Arg) + diphosphate(3-)  (cytosol)
   Genes: FGSG_11822 or XP_011326192.1

10. L-Tryptophan -tRNA(Trp) ligase (AMP-forming) (6.1.1.2)
   ATP(4-) + TRNA(Trp) + L-tryptophan zwitterion => AMP(2-) + diphosphate(3-) + Trp-tRNA(Trp)  (cytosol)
   Genes: XP_011319078.1

11. L-Phenylalanine:tRNA(Ala) ligase (AMP-forming) (6.1.1.20)
   ATP(4-) + L-phenylalanine zwitterion + TRNA(Phe) => AMP(2-) + Phe-tRNA(Phe) + diphosphate(3-)  (cytosol)
   Genes: XP_011323968.1

12. L-Histidine:tRNA(His) ligase (AMP-forming) (6.1.1.21)
   ATP(4-) + L-histidine zwitterion + TRNA(His) => AMP(2-) + His-tRNA(His) + diphosphate(3-)  (cytosol)
   Genes: XP_011326540.1

13. L-Asparagine:tRNA(Asn) ligase (AMP-forming) (6.1.1.22)
   L-asparagine zwitterion + ATP(4-) + TRNA(Asn) => AMP(2-) + Asn-tRNA(Asn) + diphosphate(3-)  (cytosol)
   Genes: XP_011319847.1 or FGSG_10797

14. L-Threonine:tRNA(Thr) ligase (AMP-forming) (6.1.1.3)
   ATP(4-) + L-threonine zwitterion + TRNA(Thr) => AMP(2-) + diphosphate(3-) + Thr-tRNA(Thr)  (cytosol)
   Genes: XP_011317025.1

15. L-Leucine:tRNA(Leu) ligase (AMP-forming) (6.1.1.4)
   ATP(4-) + L-leucine zwitterion + TRNA(Leu) => AMP(2-) + Leu-tRNA(Leu) + diphosphate(3-)  (cytosol)
   Genes: XP_011324628.1

16. L-Isoleucine:tRNA(Ile) ligase (AMP-forming) (6.1.1.5)
   ATP(4-) + L-isoleucine zwitterion + TRNA(Ile) => AMP(2-) + Ile-tRNA(Ile) + diphosphate(3-)  (cytosol)
   Genes: FGSG_05514

17. L-lysine:tRNALys ligase (AMP-forming) (6.1.1.6)
   ATP(4-) + L-lysinium + TRNA(Lys) => AMP(2-) + Lys-tRNA(Lys) + diphosphate(3-)  (cytosol)
   Genes: FGSG_05364

18. L-Alanine:tRNA(Ala) ligase (AMP-forming) (6.1.1.7)
   L-alanine zwitterion + ATP(4-) + TRNA(Ala) => Ala-tRNA(Ala) + AMP(2-) + diphosphate(3-)  (cytosol)
   Genes: XP_011316641.1

19. L-Valine:tRNAVal ligase (AMP-forming) (6.1.1.9)
   ATP(4-) + TRNA(Val) + L-valine zwitterion => AMP(2-) + diphosphate(3-) + Val-tRNA(Val)  (cytosol)
   Genes: XP_011326504.1